One subsystem of iCTH775 (maranasgroup/iCTH669), a genome-scale metabolic model of an organism or community that the file does not name: 5 reactions and 7 genes.
The model file names no subsystems; reactions are grouped by the subsystem or pathway that their identifiers have in BiGG, VMH, KEGG or MetaCyc, so a group may be only a fragment of its pathway.

1. Transketolase, EC 2.2.1.1
   Glyceraldehyde3 phosphate c + Sedoheptulose7 phosphate c ⇌ ribose 5 phosphate c + D Xylulose5 phosphate c  (cytosol)
   Genes: CLO1313_RS00385_CDS_1 or CLO1313_RS00390_CDS_1 or CLO1313_RS01525_CDS_1 or CLO1313_RS01530_CDS_1

2. Ribose-5-phosphate isomerase, EC 5.3.1.6
   ribose 5 phosphate c ⇌ D Ribulose 5 phosphate c  (cytosol)
   Genes: CLO1313_RS00950_CDS_1

3. Ribulose 5-phosphate 3-epimerase, EC 5.1.3.1
   D Ribulose 5 phosphate c ⇌ D Xylulose5 phosphate c  (cytosol)
   Genes: CLO1313_RS08390_CDS_1

4. Transketolase, EC 2.2.1.1
   D fructose 6 phosphate c + Glyceraldehyde3 phosphate c ⇌ D Erythrose4 phosphate c + D Xylulose5 phosphate c  (cytosol)
   Genes: CLO1313_RS00385_CDS_1 or CLO1313_RS00390_CDS_1 or CLO1313_RS01525_CDS_1 or CLO1313_RS01530_CDS_1

5. Sedoheptulose 1,7-bisphosphate D-glyceraldehyde-3-phosphate-lyase, EC 4.1.2.13
   Sedoheptulose 1 7 bisphosphate c ⇌ Glycerone phosphate c + D Erythrose4 phosphate c  (cytosol)
   Genes: CLO1313_RS09480_CDS_1

Subsystem: Pentose phosphate pathway